One subsystem of biomass (sysbiolux/ISB705MetabolicNetworkModeling), a genome-scale metabolic model of Homo sapiens: 14 reactions and 9 genes.

- ATP + Formic acid + Tetrahydrofolic acid -> 10-Formyltetrahydrofolate + ADP + Phosphate in the mitochondrion. "Formate-Tetrahydrofolate Ligase, Mitochondrial" (EC 6.3.4.3), encoded by MTHFD1L or MTHFD1.
- H2O + "5,10-Methenyltetrahydrofolic acid" <-> 10-Formyltetrahydrofolate + Hydrogen Ion in the mitochondrion. "Methenyltetrahydrifikate Cyclohydrolase, Mitochondrial" (EC 3.5.4.9), encoded by MTHFD1L or MTHFD2.
- NADP + "5,10-Methylene-THF" <-> NADPH + "5,10-Methenyltetrahydrofolic acid" in the mitochondrion. "Methylenetetrahydrofolate Dehydrogenase (NADP), Mitochondrial" (EC 1.5.1.5), encoded by MTHFD1L or MTHFD2 or MTHFD1.
- NAD + 5-Methyltetrahydrofolic acid <-> 2 Hydrogen Ion + NADH + "5,10-Methylene-THF" in the cytosol. 5-Methyltetrahydrofolate:NAD+ Oxidoreductase / Ec:1.5.1.20, encoded by MTHFR.
- Hydrogen Ion + NADPH + Dihydrofolic acid -> NADP + Tetrahydrofolic acid in the cytosol. Dihydrofolate Reductase (EC 1.5.1.3), encoded by DHFR.
- 6 L-Glutamic acid + 6 ATP + Tetrahydrofolic acid -> 6 Hydrogen Ion + 6 ADP + 6 Phosphate + Heptaglutamyl Folate (Thf) in the cytosol. Folylpolyglutamyl Synthetase (EC 6.3.2.17), encoded by FPGS.
- 6 H2O + Heptaglutamyl Folate (Thf) -> 6 L-Glutamic acid + Tetrahydrofolic acid in the cytosol. Gamma-Glutamyl Hydrolase (EC 3.4.19.9), encoded by GGH.
- ATP + Formic acid + Tetrahydrofolic acid -> 10-Formyltetrahydrofolate + ADP + Phosphate in the cytosol. Formate-Tetrahydrofolate Ligase (EC 6.3.2.17), encoded by MTHFD1L or MTHFD1.
- 10-Formyltetrahydrofolate + H2O + NADP -> Hydrogen Ion + NADPH + CO2 + Tetrahydrofolic acid in the cytosol. Formyltetrahydrofolate Dehydrogenase (EC 1.5.1.6), encoded by ALDH1L1 or ALDH1L2.
- H2O + "5,10-Methenyltetrahydrofolic acid" <-> 10-Formyltetrahydrofolate + Hydrogen Ion in the cytosol. Methenyltetrahydrofolate Cyclohydrolase (EC 3.5.4.9), encoded by MTHFD1L or MTHFD2.
- Hydrogen Ion + NADH + Dihydrofolic acid -> NAD + Tetrahydrofolic acid in the cytosol. "5, 6, 7, 8-Tetrahydrofolate:NAD+ Oxidoreductase" (EC 1.5.1.3), encoded by DHFR.
- NAD + "5,10-Methylene-THF" <-> NADH + "5,10-Methenyltetrahydrofolic acid" in the cytosol. Methylenetetrahydrofolate Dehydrogenase (NAD) (EC 1.5.1.5), encoded by MTHFD2.
- NAD + Dihydrofolic acid <-> NADH + Folic acid in the cytosol. Dihydrofolate:NAD+ Oxidoreductase (EC 1.5.1.3), encoded by DHFR.
- NADPH + Folic acid -> NADP + Dihydrofolic acid in the cytosol. Folate Reductase (EC 1.5.1.3), encoded by DHFR.

Genes: ALDH1L1, ALDH1L2, MTHFD1L, MTHFD1, MTHFD2, DHFR, FPGS, GGH, MTHFR

Subsystem: Folate metabolism